AGORA2 Escherichia coli O157 H7 str EC4191: Sulfur metabolism
Organism: Escherichia coli O157 H7 str EC4191
7 reactions and 9 genes.

reaction | equation | compartment | EC | gene rule | PMID
Sulfate adenyltransferase | ATP + GTP + H2O + sulfate => 5-adenylyl sulfate(2-) + GDP + phosphate + Diphosphate | cytosol | 2.7.7.4 | EC4191_RS0114190 and EC4191_RS0114195 | -
Taurine dioxygenase | 2-Oxoglutarate + O2 + Taurine => Aminoacetaldehyde + CO2 + H+ + Sulfite + Succinate | cytosol | 1.14.11.17 | EC4191_RS0107985 | -
sulfite reductase (NADPH2) | 5 H+ + 3 NADPH + Sulfite => 3 H2O + Hydrogen sulfide + 3 NADP+ | cytosol | 1.8.1.2 | 702434.4.2841_15.peg or 702434.4.2842_14.peg | -
Thiosulfate Sulfurtransferase | hydrogen cyanide + thiosulfate(2-) <=> H+ + Sulfite + thiocyanate | cytosol | 2.8.1.1 | EC4191_RS0125280 | -
FMN-dependent monooxygenase taurine | Reduced FMN + O2 + Taurine => Aminoacetaldehyde + FMN + H2O + H+ + Sulfite | cytosol | - | EC4191_RS0109075 | -
AMP,sulfite:thioredoxin-disulfide oxidoreductase(adenosine-5-phosphosulfate-forming) | H2O + Phosphoadenosine phosphosulfate + Reduced thioredoxin => AMP + 2 H+ + phosphate + Sulfite + Oxidized thioredoxin | cytosol | 1.8.4.10 | unknown gene and EC4191_RS0114135 | -
Thioredoxin reductase (EC 1.8.1.9) | H+ + NADPH + Oxidized thioredoxin <=> NADP+ + Reduced thioredoxin | cytosol | 1.8.1.9 | EC4191_RS0109305 | -